Glycerolipid metabolism in Shewanella halifaxensis (strain HAW-EB4)
Subsystem of Path2Models BMID000000140779, a genome-scale metabolic model of Shewanella halifaxensis (strain HAW-EB4). It holds 13 reactions and 19 genes.
The model assigns no subsystems; reactions are grouped by the KEGG pathway of their KEGG reaction, so a group may be only a fragment of its pathway. Arrows are two-way because the pipeline did not curate directions.

1. ATP:(R)-glycerate 3-phosphotransferase, EC 2.7.1.31
   H(+) + 3-phospho-D-glycerate + ADP ⇌ D-glycerate + ATP  (intracellular)
   Genes: Shal_2800 or MetaCyc_GH1X_2900_MONOMER

2. D-Glyceraldehyde:NAD+ oxidoreductase, EC 1.2.1.3
   H2O + D-glyceraldehyde + NAD(+) ⇌ 2 H(+) + NADH(2-) + D-glycerate  (intracellular)
   Genes: Shal_0328

3. triacylglycerol acylhydrolase, EC 3.1.1.3, 3.1.1.34, 3.1.1.79
   H2O + a triacylglycerol ⇌ H(+) + 1,2-diacyl-sn-glycerol + fatty acid anion  (intracellular)
   Genes: Shal_3716 or MetaCyc_GH1X_1490_MONOMER or MetaCyc_GH1X_4380_MONOMER

4. 1,2-diacyl-sn-glycerol acylhydrolase, EC 3.1.1.-, 3.1.1.3, 3.1.1.79
   H2O + 1,2-diacyl-sn-glycerol ⇌ H(+) + a monoacylglycerol + fatty acid anion  (intracellular)
   Genes: Shal_3716

5. 1-acylglycerol acylhydrolase, EC 3.1.1.23, 3.1.1.79
   H2O + a monoacylglycerol ⇌ H(+) + fatty acid anion + alditol  (intracellular)

6. ATP:glycerol 3-phosphotransferase, EC 2.7.1.30
   H(+) + sn-glycerol 3-phosphate(2-) + ADP ⇌ ATP + alditol  (intracellular)
   Genes: Shal_0444 or MetaCyc_GH1X_448_MONOMER

7. sn-glycerol-3-phosphate phosphohydrolase, EC 3.1.3.21
   H2O + sn-glycerol 3-phosphate(2-) ⇌ alditol + phosphate  (intracellular)
   Genes: Shal_0444

8. ATP:1,2-diacylglycerol 3-phosphotransferase, EC 2.7.1.107
   H(+) + a 1,2-diacylglycerol-3-phosphate + ADP ⇌ ATP + 1,2-diacyl-sn-glycerol  (intracellular)
   Genes: Shal_1740 or MetaCyc_GH1X_1799_MONOMER

9. 1,2-diacyl-sn-glycerol 3-phosphate phosphohydrolase, EC 3.1.3.4, 3.1.3.81
   1,2-diacyl-sn-glycerol + phosphate ⇌ a 1,2-diacylglycerol-3-phosphate + H2O  (intracellular)
   Genes: Shal_1740

10. acyl-CoA:1-acyl-sn-glycerol-3-phosphate 2-O-acyltransferase, EC 2.3.1.51
   a 1,2-diacylglycerol-3-phosphate + CoA ⇌ 1-acyl-sn-glycerol 3-phosphate + acyl-CoA  (intracellular)
   Genes: Shal_3798 or MetaCyc_GH1X_3921_MONOMER

11. acyl-CoA:sn-glycerol-3-phosphate 1-O-acyltransferase, EC 2.3.1.15
   CoA + 1-acyl-sn-glycerol 3-phosphate ⇌ acyl-CoA + sn-glycerol 3-phosphate(2-)  (intracellular)
   Genes: Shal_0271 or Shal_1010 or Shal_1774 or MetaCyc_GH1X_1027_MONOMER or MetaCyc_GH1X_1833_MONOMER or MetaCyc_GH1X_275_MONOMER

12. acyl-CoA:1,2-diacyl-sn-glycerol O-acyltransferase, EC 2.3.1.20
   CoA + a triacylglycerol ⇌ acyl-CoA + 1,2-diacyl-sn-glycerol  (intracellular)
   Genes: Shal_3716

13. Digalactosyl-diacylglycerol galactohydrolase, EC 3.2.1.22
   3-[alpha-D-galactosyl-(1->6)-beta-D-galactosyl]-1,2-diacyl-sn-glycerol + H2O ⇌ D-galactopyranose + 1,2-diacyl-3-beta-D-galactosyl-sn-glycerol  (intracellular)
   Genes: Shal_2427